One subsystem of B_producta (DriesClose/Validation-PaRMMoSaHN), a genome-scale metabolic model of an organism or community that the file does not name: 20 reactions and 14 genes.

reaction | equation | compartment | EC | gene rule | PMID
D-Ribose 1,5-phosphomutase | Ribose 1-phosphate <-> ribose-5-phosphate | cytosol | 5.4.2.7, 2.7.5.6 | OCPOBL_01115 or OCPOBL_10225 or OCPOBL_11070 or OCPOBL_15870 or OCPOBL_27565 | -
ATP:beta-D-glucose 6-phosphotransferase | beta-D-Glucose + ATP -> H+ + ADP + beta-D-Glucose 6-phosphate | cytosol | 2.7.1.1, 2.7.1.2 | OCPOBL_00040 or OCPOBL_02520 | -
alpha-D-Glucose 6-phosphate ketol-isomerase | D-glucose-6-phosphate <-> beta-D-Glucose 6-phosphate | cytosol | 5.3.1.9 | OCPOBL_16605 or OCPOBL_20340 | -
beta-D-Glucose 6-phosphate ketol-isomerase | beta-D-Glucose 6-phosphate <-> D-fructose-6-phosphate | cytosol | 5.3.1.9 | OCPOBL_16605 or OCPOBL_20340 | -
D-glucose-6-phosphate aldose-ketose-isomerase | D-glucose-6-phosphate <-> D-fructose-6-phosphate | cytosol | 5.3.1.9 | OCPOBL_16605 or OCPOBL_20340 | -
alpha-D-glucose 1,6-phosphomutase | Glucose-1-phosphate <-> beta-D-Glucose 6-phosphate | cytosol | 5.4.2.2, 2.7.5.1 | OCPOBL_10225 or OCPOBL_27565 | -
alpha-D-Hexose 1-phosphate 1,6-phosphomutase | alpha-D-Hexose 1-phosphate <-> alpha-D-Hexose 6-phosphate | cytosol | 5.4.2.2, 2.7.5.1 | OCPOBL_10225 or OCPOBL_27565 | -
1,4-alpha-D-Glucan:orthophosphate alpha-D-glucosyltransferase | Phosphate + Starch -> Glucose-1-phosphate + Amylose | cytosol | 2.4.1.1 | OCPOBL_18575 | -
UTP:alpha-D-glucose-1-phosphate uridylyltransferase | UTP + Glucose-1-phosphate <-> PPi + UDP-glucose | cytosol | 2.7.7.64, 2.7.7.9 | - | -
alpha-D-Glucose 1-phosphate 1,6-phosphomutase | Glucose-1-phosphate <-> D-glucose-6-phosphate | cytosol | 5.4.2.2, 2.7.5.1 | OCPOBL_10225 or OCPOBL_27565 | -
glycogen phosphorylase | Phosphate + branching glycogen <-> Glucose-1-phosphate + glycogen(n-1)branch | cytosol | 2.4.1.1 | OCPOBL_18575 | -
Amylomaltase (maltotriose) | Maltose + Amylotriose <-> D-Glucose + Maltotetraose | cytosol | 2.4.1.25, 2.4.1.3 | OCPOBL_01480 or OCPOBL_12160 or OCPOBL_20010 or OCPOBL_22985 | -
ATP:D-glucose 6-phosphotransferase | D-Glucose + ATP -> H+ + ADP + D-glucose-6-phosphate | cytosol | 2.7.1.1, 2.7.1.2 | OCPOBL_00040 or OCPOBL_02520 | -
Amylomaltase (maltotetraose) | Maltose + Maltotetraose <-> D-Glucose + Maltopentaose | cytosol | 2.4.1.25, 2.4.1.3 | OCPOBL_01480 or OCPOBL_12160 or OCPOBL_20010 or OCPOBL_22985 | -
Amylomaltase (maltopentaose) | Maltose + Maltopentaose <-> D-Glucose + Maltohexaose | cytosol | 2.4.1.25, 2.4.1.3 | OCPOBL_01480 or OCPOBL_12160 or OCPOBL_20010 or OCPOBL_22985 | -
Amylomaltase (maltohexaose) | Maltose + Maltohexaose <-> D-Glucose + Maltoheptaose | cytosol | 2.4.1.25, 2.4.1.3 | OCPOBL_01480 or OCPOBL_12160 or OCPOBL_20010 or OCPOBL_22985 | -
D-Ribose 1,5-phosphomutase | Ribose 1-phosphate <-> alpha-D-Ribose 5-phosphate | cytosol | 5.4.2.7, 2.7.5.6 | OCPOBL_01115 or OCPOBL_10225 or OCPOBL_11070 or OCPOBL_15870 or OCPOBL_27565 | -
ATP:alpha-D-glucose 6-phosphotransferase | ATP + ALPHA-D-GLUCOSE -> H+ + ADP + 6-O-phosphonato-alpha-D-glucopyranose | cytosol | 2.7.1.1, 2.7.1.2 | OCPOBL_00040 or OCPOBL_02520 | -
alpha-D-Glucose 6-phosphate ketol-isomerase | 6-O-phosphonato-alpha-D-glucopyranose <-> 6-O-phosphonato-beta-D-fructofuranose | cytosol | 5.3.1.9 | OCPOBL_16605 or OCPOBL_20340 | -
R06185 | Phosphate + Dextrin -> Glucose-1-phosphate + Amylose | cytosol | 2.4.1.1 | OCPOBL_18575 | -

Genes: OCPOBL_00040, OCPOBL_02520, OCPOBL_16605, OCPOBL_20340, OCPOBL_10225, OCPOBL_27565, OCPOBL_01115, OCPOBL_11070, OCPOBL_15870, OCPOBL_18575, OCPOBL_01480, OCPOBL_12160, OCPOBL_20010, OCPOBL_22985

Subsystem: sucrose biosynthesis II